model_Cauris2020 (icakin/Candidas): D-Glutamine and D-glutamate metabolism
Organism: an organism or community that the file does not name
5 reactions and 9 genes.

1. D-Glutamine + H2O <=> D-Glutamate + Ammonia, EC 3.5.1.35, 3.5.1.38
   C00819_D-Glutamine + C00001 <=> C00014_Ammonia + C00217_D-Glutamate  (cytoplasmic)
   Genes: XP_085451876.1 or XP_085452271.1 or XP_085454571.1

2. L-Glutamate + NAD+ + H2O <=> 2-Oxoglutarate + Ammonia + NADH + H+, EC 1.4.1.2, 1.4.1.3, 1.4.1.14
   C00003_NAD+ + C00025_L-Glutamate + C00001 <=> C00014_Ammonia + C00026_2-Oxoglutarate + C00004_NADH + C00080_H+  (cytoplasmic)
   Genes: XP_085450770.1

3. L-Glutamate + NADP+ + H2O <=> 2-Oxoglutarate + Ammonia + NADPH + H+, EC 1.4.1.4, 1.4.1.3, 1.4.1.13
   C00025_L-Glutamate + C00006_NADP+ + C00001 <=> C00014_Ammonia + C00005_NADPH + C00026_2-Oxoglutarate + C00080_H+  (cytoplasmic)
   Genes: XP_085453432.1 or XP_085453556.1

4. L-Glutamine + H2O => L-Glutamate + Ammonia, EC 6.3.4.2, 4.3.2.10, 6.3.5.5
   C00001 + C00064_L-Glutamine => C00025_L-Glutamate + C00014_Ammonia  (mitochondria)
   Genes: XP_085450568.1 or XP_085451802.1 or XP_085452227.1

5. L-Glutamine + H2O => L-Glutamate + Ammonia, EC 4.3.3.6, 6.3.5.13, 1.4.1.14, 1.4.1.13, 6.3.4.2, 4.3.2.10, 1.4.7.1, 3.5.1.38, 6.3.5.2, 6.3.5.4
   C00064_L-Glutamine + C00001 => C00014_Ammonia + C00025_L-Glutamate  (cytoplasmic)
   Genes: XP_085450568.1 or XP_085451802.1 or XP_085452227.1